One subsystem of SRR9205836.asm1 (Gibbons-Lab/2021_microbiome_course_data), a genome-scale metabolic model of an organism or community that the file does not name: 28 reactions and 15 genes.
The model file names no subsystems; reactions are grouped by the subsystem or pathway that their identifiers have in BiGG, VMH, KEGG or MetaCyc, so a group may be only a fragment of its pathway.

- FAD + Hexanoyl-CoA (n-C6:0CoA) <-> FADH2 + Trans-Hex-2-enoyl-CoA in the cytosol. Acyl-CoA dehydrogenase (hexanoyl-CoA) (EC 1.3.99.3), encoded by k141_43_28.
- (S)-3-Hydroxyhexanoyl-CoA <-> H2O + Trans-Hex-2-enoyl-CoA in the cytosol. 3-hydroxyacyl-CoA dehydratase (3-hydroxyhexanoyl-CoA) (EC 4.2.1.17, 4.2.1.74), encoded by k141_9_136.
- FAD + Octanoyl-CoA (n-C8:0CoA) <-> FADH2 + Trans-Oct-2-enoyl-CoA in the cytosol. Acyl-CoA dehydrogenase (octanoyl-CoA) (EC 1.3.3.6, 1.3.8.7, 1.3.8.8, 1.3.99.-, 1.3.99.3), encoded by k141_43_28.
- (S)-3-Hydroxyoctanoyl-CoA <-> H2O + Trans-Oct-2-enoyl-CoA in the cytosol. 3-hydroxyacyl-CoA dehydratase (3-hydroxyoctanoyl-CoA) (EC 4.2.1.17, 4.2.1.74), encoded by k141_9_136.
- Decanoyl-CoA (n-C10:0CoA) + FAD <-> Trans-Dec-2-enoyl-CoA + FADH2 in the cytosol. Acyl-CoA dehydrogenase (decanoyl-CoA) (EC 1.3.99.3), encoded by k141_43_28.
- (S)-3-Hydroxydecanoyl-CoA <-> Trans-Dec-2-enoyl-CoA + H2O in the cytosol. 3-hydroxyacyl-CoA dehydratase (3-hydroxydecanoyl-CoA) (EC 4.2.1.17, 4.2.1.74), encoded by k141_9_136.
- Dodecanoyl-CoA (n-C12:0CoA) + FAD <-> Trans-Dodec-2-enoyl-CoA + FADH2 in the cytosol. Acyl-CoA dehydrogenase (dodecanoyl-CoA) (EC 1.3.3.6, 1.3.8.7, 1.3.8.8, 1.3.99.-, 1.3.99.3), encoded by k141_43_28.
- (S)-3-Hydroxydodecanoyl-CoA <-> Trans-Dodec-2-enoyl-CoA + H2O in the cytosol. 3-hydroxyacyl-CoA dehydratase (3-hydroxydodecanoyl-CoA) (EC 4.2.1.17, 4.2.1.74), encoded by k141_9_136.
- FAD + Tetradecanoyl-CoA (n-C14:0CoA) <-> FADH2 + Trans-Tetradec-2-enoyl-CoA in the cytosol. Acyl-CoA dehydrogenase (tetradecanoyl-CoA) (EC 1.3.3.6, 1.3.8.7, 1.3.8.8, 1.3.8.9, 1.3.99.-, 1.3.99.3), encoded by k141_43_28.
- Tetradecenoyl-CoA (n-C14:1CoA) <-> Trans-Tetradec-2-enoyl-CoA in the cytosol. 3-cis-2-trans-enoyl-CoA isomerase (EC 5.3.3.8), encoded by k141_9_136.
- (S)-3-Hydroxytetradecanoyl-CoA <-> H2O + Trans-Tetradec-2-enoyl-CoA in the cytosol. 3-hydroxyacyl-CoA dehydratase (3-hydroxytetradecanoyl-CoA) (EC 4.2.1.17, 4.2.1.74), encoded by k141_9_136.
- FAD + Stearoyl-CoA (n-C18:0CoA) <-> FADH2 + Trans-Octadec-2-enoyl-CoA in the cytosol. Acyl-CoA dehydrogenase (octadecanoyl-CoA), encoded by k141_43_28.
- Octadecenoyl-CoA (n-C18:1CoA) <-> Trans-Octadec-2-enoyl-CoA in the cytosol. 3-cis-2-trans-enoyl-CoA isomerase (EC 5.3.3.8), encoded by k141_9_136.
- (S)-3-Hydroxyoctadecanoyl-CoA <-> H2O + Trans-Octadec-2-enoyl-CoA in the cytosol. 3-hydroxyacyl-CoA dehydratase (3-hydroxyoctadecanoyl-CoA) (EC 4.2.1.134, 4.2.1.17), encoded by k141_9_136.
- Hexadecenoyl-CoA (n-C16:1CoA) <-> Trans-Hexadec-2-enoyl-CoA in the cytosol. 3-cis-2-trans-enoyl-CoA isomerase (EC 5.3.3.8), encoded by k141_9_136.
- FAD + Palmitoyl-CoA (n-C16:0CoA) <-> FADH2 + Trans-Hexadec-2-enoyl-CoA in the cytosol. Acyl-CoA dehydrogenase (hexadecanoyl-CoA) (EC 1.3.3.6, 1.3.8.7, 1.3.8.8, 1.3.8.9, 1.3.99.-, 1.3.99.3), encoded by k141_43_28.
- (S)-3-Hydroxyhexadecanoyl-CoA <-> H2O + Trans-Hexadec-2-enoyl-CoA in the cytosol. 3-hydroxyacyl-CoA dehydratase (3-hydroxyhexadecanoyl-CoA) (EC 4.2.1.17, 4.2.1.74), encoded by k141_9_136.
- Acetoacetyl-CoA + H+ + NADH <-> (S)-3-Hydroxybutanoyl-CoA + NAD+ in the cytosol. 3-hydroxyacyl-CoA dehydrogenase (acetoacetyl-CoA) (EC 1.1.1.35), encoded by k141_52_16.
- (S)-3-Hydroxybutanoyl-CoA <-> Crotonoyl-CoA + H2O in the cytosol. 3-hydroxyacyl-CoA dehydratase (3-hydroxybutanoyl-CoA) (EC 4.2.1.150, 4.2.1.17, 4.2.1.55), encoded by k141_9_136.
- Crotonoyl-CoA + FADH2 -> Butanoyl-CoA + FAD in the cytosol. Acyl-CoA dehydrogenase (butanoyl-CoA), encoded by k141_43_26 or k141_43_27 or k141_43_28.
- Acetyl-CoA + Butanoyl-CoA <-> 3-Oxohexanoyl-CoA + CoA in the cytosol. Acetyl-CoA C-acyltransferase (butanoyl-CoA) (r) (EC 2.3.1.16, 2.3.1.9), no gene assigned.
- Butanoyl-CoA + FAD -> Crotonoyl-CoA + FADH2 in the cytosol. Acyl-CoA dehydrogenase (butanoyl-CoA) (EC 1.3.3.6, 1.3.8.1, 1.3.8.7, 1.3.99.-, 1.3.99.3), encoded by k141_43_28.
- (S)-3-Hydroxyoctadecanoyl-CoA + NAD+ -> 3-Oxooctadecanoyl-CoA + H+ + NADH in the cytosol. 3-hydroxyacyl-CoA dehydrogenase (3-oxooctadecanoyl-CoA) (EC 1.1.1.35), encoded by k141_9_136.
- 3-Oxooctadecanoyl-CoA + CoA <-> Acetyl-CoA + Palmitoyl-CoA (n-C16:0CoA) in the cytosol. Acetyl-CoA acyltransferase (hexadecanoyl-CoA), (r), no gene assigned.
- Acetyl-CoA + Dodecanoyl-CoA (n-C12:0CoA) <-> 3-Oxotetradecanoyl-CoA + CoA in the cytosol. Acetyl-CoA C-acyltransferase (dodecanoyl-CoA) (r) (EC 2.3.1.16, 2.3.1.9), no gene assigned.
- Acetyl-CoA + ATP + Bicarbonate -> ADP + H+ + Malonyl CoA + Phosphate in the cytosol. Acetyl-CoA carboxylase (EC 6.4.1.2), encoded by k141_27_59 or k141_27_60 or k141_41_467 or k141_60_88 or k141_60_89 or (k141_18_368 and k141_60_88) or (k141_27_59 and k141_60_89) or (k141_27_60 and k141_60_89) or (k141_27_61 and k141_60_88) or (k141_41_467 and k141_60_89) or (k141_60_88 and k141_60_89) or (k141_60_88 and k141_60_90) or (k141_18_368 and k141_60_88 and k141_60_90).
- Acyl carrier protein + Malonyl CoA <-> CoA + Malonyl-[acyl-carrier protein] in the cytosol. Malonyl-CoA-ACP transacylase (EC 2.3.1.-, 2.3.1.0, 2.3.1.39, 2.3.1.85, 2.3.1.86), encoded by k141_41_607 or (k141_41_607 and k141_44_56).
- 3-Hydroxypentoyl-CoA <-> H2O + Pent-2-enoyl-CoA in the cytosol. 3-hydroxyacyl-CoA dehydratase (3-hydroxypentanoyl-CoA), encoded by k141_9_136.

Subsystem: Membrane Lipid Metabolism